Glycosaminoglycan degradation in Vibrio fischeri (strain MJ11)
Subsystem of Path2Models BMID000000140554, a genome-scale metabolic model of Vibrio fischeri (strain MJ11). It holds 2 reactions and 2 genes.
The model assigns no subsystems; reactions are grouped by the KEGG pathway of their KEGG reaction, so a group may be only a fragment of its pathway. Arrows are two-way because the pipeline did not curate directions.

- H2O + MNXM9280 ⇌ N-acetyl-D-galactosamine + MNXM9325 in the intracellular. R07809_c (EC 3.2.1.52), encoded by VFMJ11_2254 or VFMJ11_A1128.
- H2O + MNXM7904 ⇌ N-acetyl-D-galactosamine + MNXM9325 in the intracellular. R07810_c (EC 3.2.1.52), encoded by VFMJ11_2254 or VFMJ11_A1128.